KBase model GCF_000284415.1: Propanoate metabolism
Organism: Pararhodospirillum photometricum DSM 122
9 reactions and 8 genes.
The model file names no subsystems; reactions are grouped by the subsystem or pathway that their identifiers have in BiGG, VMH, KEGG or MetaCyc, so a group may be only a fragment of its pathway.

reaction | equation | compartment | EC | gene rule | PMID
2-Methyl-3-oxopropanoate:NAD+ oxidoreductase (CoA-propanoylating) | NAD + CoA + 3-Oxo-2-methylpropanoate <-> NADH + CO2 + Propionyl-CoA | cytosol | 1.2.1.27 | RSPPHO_RS04205 | -
propanoyl-CoA:oxaloacetate C-propanoyltransferase (thioester-hydrolysing, 1-carboxyethyl-forming) | H2O + Oxaloacetate + Propionyl-CoA -> CoA + H+ + 2-Methylcitrate | cytosol | 2.3.3.5, 4.1.3.31 | RSPPHO_RS10715 | -
2-Hydroxybutane-1,2,3-tricarboxylate hydro-lyase | 2-Methylcitrate <-> H2O + cis-2-Methylaconitate | cytosol | 4.2.1.79 | RSPPHO_RS10705 | -
Propanoate:CoA ligase (ADP-forming) | ATP + CoA + Propionate <-> ADP + Phosphate + Propionyl-CoA | cytosol | 6.2.1.13 | RSPPHO_RS09870 and RSPPHO_RS05450 and RSPPHO_RS13440 | -
(S)-methylmalonyl-CoA carboxy-lyase (propanoyl-CoA-forming) | H+ + D-methylmalonyl-CoA -> CO2 + Propionyl-CoA | cytosol | 4.1.1.41, 4.1.1.94, 7.2.4.3 | RSPPHO_RS14345 | -
(2S,3R)-3-hydroxybutane-1,2,3-tricarboxylate pyruvate-lyase (succinate-forming) | Methylisocitrate <-> Pyruvate + Succinate | cytosol | 4.1.3.30 | RSPPHO_RS10710 | -
ATP:propanoate adenylyltransferase | PPi + Propionyladenylate -> ATP + Propionate | cytosol | 6.2.1.1, 6.2.1.17 | RSPPHO_RS09870 and RSPPHO_RS05450 and RSPPHO_RS13440 | -
Propionyladenylate:CoA propionyltransferase | CoA + Propionyladenylate -> AMP + H+ + Propionyl-CoA | cytosol | 6.2.1.1, 6.2.1.17 | RSPPHO_RS09870 and RSPPHO_RS05450 and RSPPHO_RS13440 | -
Acetoacetyl-CoA:acetate CoA-transferase | Acetate + Acetoacetyl-CoA -> Acetyl-CoA + Acetoacetate | cytosol | 2.8.3.-, 2.8.3.8 | - | -